Pathway: Biosynthesis of amino acids - Pseudomonas chlororaphis PCL1606
KEGG pathway pcz01230
Organism: Pseudomonas chlororaphis PCL1606 (Prokaryotes > Bacteria > other Gammaproteobacteria > Pseudomonas)
Genes are placed on KEGG's reference pathway by orthology. The organism may not use every step.
Only part of this genome's gene assignments is listed here.
Class: Pathway map

This map presents a modular architecture of the biosynthesis pathways of twenty amino acids, which may be viewed as consisting of the core part and its extensions. The core part is the KEGG module for conversion of three-carbon compounds from glyceraldehyde-3P to pyruvate, together with the pathways around serine and glycine. This KEGG module is the most conserved one in the KEGG MODULE database and is found in almost all the completely sequenced genomes. The extensions are the pathways containing the reaction modules RM001, RM033, RM032, and RM002 for biosynthesis of branched-chain amino acids (left) and basic amino acids (bottom), and the pathways for biosynthesis of histidine and aromatic amino acids (top right). It is interesting to note that the so-called essential amino acids that cannot be synthesized in human and other organisms generally appear in these extensions. Furthermore, the bottom extension of basic amino acids appears to be most divergent containing multiple pathways for lysine biosynthesis and multiple gene sets for arginine biosynthesis.

Valine/isoleucine biosynthesis, pyruvate => valine / 2-oxobutanoate => isoleucine (module M00019, complete in this genome)
Step 1: Pyruvate => (S)-2-Acetolactate. (S)-2-Acetolactate + CO2 <=> 2 Pyruvate (R00226, EC 2.2.1.6). Catalysed by acetolactate synthase I/II/III large subunit: PCL1606_10160, PCL1606_14430; acetolactate synthase I/III small subunit: PCL1606_10170.
Step 2: (S)-2-Acetolactate <=> 3-Hydroxy-3-methyl-2-oxobutanoic acid (R05071, EC 1.1.1.86). Catalysed by ketol-acid reductoisomerase: PCL1606_10180.
Step 3: 3-Hydroxy-3-methyl-2-oxobutanoic acid => (R)-2,3-Dihydroxy-3-methylbutanoate. (R)-2,3-Dihydroxy-3-methylbutanoate + NADP+ <=> 3-Hydroxy-3-methyl-2-oxobutanoic acid + NADPH + H+ (R04440, EC 1.1.1.86). Catalysed by ketol-acid reductoisomerase: PCL1606_10180.
  Alternative to steps 2-3: (S)-2-Acetolactate => (R)-2,3-Dihydroxy-3-methylbutanoate. (R)-2,3-Dihydroxy-3-methylbutanoate + NADP+ <=> (S)-2-Acetolactate + NADPH + H+ (R04439, EC 1.1.1.86). Catalysed by ketol-acid reductoisomerase: PCL1606_10180.
Step 4: (R)-2,3-Dihydroxy-3-methylbutanoate => 3-Methyl-2-oxobutanoic acid. (R)-2,3-Dihydroxy-3-methylbutanoate <=> 3-Methyl-2-oxobutanoic acid + H2O (R04441, EC 4.2.1.9). Catalysed by dihydroxy-acid dehydratase: PCL1606_03340.
Step 5: 3-Methyl-2-oxobutanoic acid <=> L-Valine. L-Valine + 2-Oxoglutarate <=> 3-Methyl-2-oxobutanoic acid + L-Glutamate (R01214, EC 2.6.1.42). Catalysed by branched-chain amino acid aminotransferase: PCL1606_36780.
Step 6: New starting compound: 2-Oxobutanoate => (S)-2-Aceto-2-hydroxybutanoate. Pyruvate + 2-Oxobutanoate <=> (S)-2-Aceto-2-hydroxybutanoate + CO2 (R08648, EC 2.2.1.6). Catalysed by acetolactate synthase I/II/III large subunit: PCL1606_10160, PCL1606_14430; acetolactate synthase I/III small subunit: PCL1606_10170.
Step 7: (S)-2-Aceto-2-hydroxybutanoate <=> (R)-3-Hydroxy-3-methyl-2-oxopentanoate (R05069, EC 1.1.1.86). Catalysed by ketol-acid reductoisomerase: PCL1606_10180.
Step 8: (R)-3-Hydroxy-3-methyl-2-oxopentanoate => (R)-2,3-Dihydroxy-3-methylpentanoate. (R)-2,3-Dihydroxy-3-methylpentanoate + NADP+ <=> (R)-3-Hydroxy-3-methyl-2-oxopentanoate + NADPH + H+ (R05068, EC 1.1.1.86). Catalysed by ketol-acid reductoisomerase: PCL1606_10180.
Step 9: (R)-2,3-Dihydroxy-3-methylpentanoate => (S)-3-Methyl-2-oxopentanoic acid. (R)-2,3-Dihydroxy-3-methylpentanoate <=> (S)-3-Methyl-2-oxopentanoic acid + H2O (R05070, EC 4.2.1.9). Catalysed by dihydroxy-acid dehydratase: PCL1606_03340.
Step 10: (S)-3-Methyl-2-oxopentanoic acid <=> L-Isoleucine. L-Isoleucine + 2-Oxoglutarate <=> (S)-3-Methyl-2-oxopentanoic acid + L-Glutamate (R02199, EC 2.6.1.42). Catalysed by branched-chain amino acid aminotransferase: PCL1606_36780.

Lysine biosynthesis, succinyl-DAP pathway, aspartate => lysine (module M00016, complete in this genome)
Step 1: L-Aspartate => 4-Phospho-L-aspartate. ATP + L-Aspartate <=> ADP + 4-Phospho-L-aspartate (R00480, EC 2.7.2.4). Catalysed by aspartate kinase: PCL1606_16770.
Step 2: 4-Phospho-L-aspartate => L-Aspartate 4-semialdehyde. L-Aspartate 4-semialdehyde + Orthophosphate + NADP+ <=> 4-Phospho-L-aspartate + NADPH + H+ (R02291, EC 1.2.1.11). Catalysed by aspartate-semialdehyde dehydrogenase: PCL1606_39860.
Step 3: L-Aspartate 4-semialdehyde => (2S,4S)-4-Hydroxy-2,3,4,5-tetrahydrodipicolinate. L-Aspartate 4-semialdehyde + Pyruvate <=> (2S,4S)-4-Hydroxy-2,3,4,5-tetrahydrodipicolinate + H2O (R10147, EC 4.3.3.7). Catalysed by 4-hydroxy-tetrahydrodipicolinate synthase: PCL1606_46540, PCL1606_47180.
Step 4: (2S,4S)-4-Hydroxy-2,3,4,5-tetrahydrodipicolinate => 2,3,4,5-Tetrahydrodipicolinate. 2,3,4,5-Tetrahydrodipicolinate + NAD+ + H2O <=> (2S,4S)-4-Hydroxy-2,3,4,5-tetrahydrodipicolinate + NADH + H+ (R04198, EC 1.17.1.8). Catalysed by 4-hydroxy-tetrahydrodipicolinate reductase: PCL1606_52830. Alternatively: 2,3,4,5-Tetrahydrodipicolinate + NADP+ + H2O <=> (2S,4S)-4-Hydroxy-2,3,4,5-tetrahydrodipicolinate + NADPH + H+ (R04199, EC 1.17.1.8). Catalysed by 4-hydroxy-tetrahydrodipicolinate reductase: PCL1606_52830.
Step 5: 2,3,4,5-Tetrahydrodipicolinate => N-Succinyl-2-L-amino-6-oxoheptanedioate. Succinyl-CoA + 2,3,4,5-Tetrahydrodipicolinate + H2O <=> CoA + N-Succinyl-2-L-amino-6-oxoheptanedioate (R04365, EC 2.3.1.117). Catalysed by 2,3,4,5-tetrahydropyridine-2,6-dicarboxylate N-succinyltransferase: PCL1606_49320.
Step 6: N-Succinyl-2-L-amino-6-oxoheptanedioate => N-Succinyl-LL-2,6-diaminoheptanedioate. N-Succinyl-LL-2,6-diaminoheptanedioate + 2-Oxoglutarate <=> N-Succinyl-2-L-amino-6-oxoheptanedioate + L-Glutamate (R04475, EC 2.6.1.17). Catalysed by acetylornithine/N-succinyldiaminopimelate aminotransferase: PCL1606_05780, PCL1606_37420; N-succinyldiaminopimelate aminotransferase: PCL1606_49280.
Step 7: N-Succinyl-LL-2,6-diaminoheptanedioate => LL-2,6-Diaminoheptanedioate. N-Succinyl-LL-2,6-diaminoheptanedioate + H2O <=> Succinate + LL-2,6-Diaminoheptanedioate (R02734, EC 3.5.1.18). Catalysed by succinyl-diaminopimelate desuccinylase: PCL1606_49370.
Step 8: LL-2,6-Diaminoheptanedioate <=> meso-2,6-Diaminoheptanedioate (R02735, EC 5.1.1.7). Catalysed by diaminopimelate epimerase: PCL1606_02040, PCL1606_22280, PCL1606_36710.
Step 9: meso-2,6-Diaminoheptanedioate => L-Lysine. meso-2,6-Diaminoheptanedioate <=> L-Lysine + CO2 (R00451, EC 4.1.1.20). Catalysed by diaminopimelate decarboxylase: PCL1606_02050, PCL1606_28850, PCL1606_38410.

Shikimate pathway, phosphoenolpyruvate + erythrose-4P => chorismate (module M00022, complete in this genome)
Step 1: Phosphoenolpyruvate + D-Erythrose 4-phosphate => 2-Dehydro-3-deoxy-D-arabino-heptonate 7-phosphate. Phosphoenolpyruvate + D-Erythrose 4-phosphate + H2O <=> 2-Dehydro-3-deoxy-D-arabino-heptonate 7-phosphate + Orthophosphate (R01826, EC 2.5.1.54). Catalysed by 3-deoxy-7-phosphoheptulonate synthase: PCL1606_19020, PCL1606_19220, PCL1606_25150.
Step 2: 2-Dehydro-3-deoxy-D-arabino-heptonate 7-phosphate => 3-Dehydroquinate. 2-Dehydro-3-deoxy-D-arabino-heptonate 7-phosphate <=> 3-Dehydroquinate + Orthophosphate (R03083, EC 4.2.3.4). Catalysed by 3-dehydroquinate synthase: PCL1606_56320.
Step 3: 3-Dehydroquinate => 3-Dehydroshikimate. 3-Dehydroquinate <=> 3-Dehydroshikimate + H2O (R03084, EC 4.2.1.10). Catalysed by 3-dehydroquinate dehydratase II: PCL1606_08850, PCL1606_54200.
Step 4: 3-Dehydroshikimate => Shikimate. Shikimate + NADP+ <=> 3-Dehydroshikimate + NADPH + H+ (R02413, EC 1.1.1.25). Catalysed by shikimate dehydrogenase: PCL1606_60510.
Step 5: Shikimate => Shikimate 3-phosphate. ATP + Shikimate <=> ADP + Shikimate 3-phosphate (R02412, EC 2.7.1.71). Catalysed by shikimate kinase: PCL1606_56330.
Step 6: Shikimate 3-phosphate => 5-O-(1-Carboxyvinyl)-3-phosphoshikimate. Phosphoenolpyruvate + Shikimate 3-phosphate <=> Orthophosphate + 5-O-(1-Carboxyvinyl)-3-phosphoshikimate (R03460, EC 2.5.1.19). Catalysed by cyclohexadieny/prephenate dehydrogenase / 3-phosphoshikimate 1-carboxyvinyltransferase: PCL1606_18630.
Step 7: 5-O-(1-Carboxyvinyl)-3-phosphoshikimate => Chorismate. 5-O-(1-Carboxyvinyl)-3-phosphoshikimate <=> Chorismate + Orthophosphate (R01714, EC 4.2.3.5). Catalysed by chorismate synthase: PCL1606_18240.

Histidine biosynthesis, PRPP => histidine (module M00026, complete in this genome)
Step 1: 5-Phospho-alpha-D-ribose 1-diphosphate => 1-(5-Phospho-D-ribosyl)-ATP. 1-(5-Phospho-D-ribosyl)-ATP + Diphosphate <=> ATP + 5-Phospho-alpha-D-ribose 1-diphosphate (R01071, EC 2.4.2.17). Catalysed by ATP phosphoribosyltransferase: PCL1606_51630; ATP phosphoribosyltransferase regulatory subunit: PCL1606_55190.
Step 2: 1-(5-Phospho-D-ribosyl)-ATP => Phosphoribosyl-AMP. 1-(5-Phospho-D-ribosyl)-ATP + H2O <=> Phosphoribosyl-AMP + Diphosphate (R04035, EC 3.6.1.31). Catalysed by phosphoribosyl-ATP pyrophosphohydrolase: PCL1606_56620.
Step 3: Phosphoribosyl-AMP => 5-(5-Phospho-D-ribosylaminoformimino)-1-(5-phosphoribosyl)-imidazole-4-carboxamide. Phosphoribosyl-AMP + H2O <=> 5-(5-Phospho-D-ribosylaminoformimino)-1-(5-phosphoribosyl)-imidazole-4-carboxamide (R04037, EC 3.5.4.19). Catalysed by phosphoribosyl-AMP cyclohydrolase: PCL1606_00380, PCL1606_56610.
Step 4: 5-(5-Phospho-D-ribosylaminoformimino)-1-(5-phosphoribosyl)-imidazole-4-carboxamide <=> N-(5'-Phospho-D-1'-ribulosylformimino)-5-amino-1-(5''-phospho-D-ribosyl)-4-imidazolecarboxamide (R04640, EC 5.3.1.16). Catalysed by phosphoribosylformimino-5-aminoimidazole carboxamide ribotide isomerase: PCL1606_57280.
Step 5: N-(5'-Phospho-D-1'-ribulosylformimino)-5-amino-1-(5''-phospho-D-ribosyl)-4-imidazolecarboxamide => D-erythro-1-(Imidazol-4-yl)glycerol 3-phosphate. N-(5'-Phospho-D-1'-ribulosylformimino)-5-amino-1-(5''-phospho-D-ribosyl)-4-imidazolecarboxamide + L-Glutamine <=> D-erythro-1-(Imidazol-4-yl)glycerol 3-phosphate + 1-(5'-Phosphoribosyl)-5-amino-4-imidazolecarboxamide + L-Glutamate (R04558, EC 4.3.2.10). Catalysed by imidazole glycerol-phosphate synthase subunit HisF: PCL1606_57270; imidazole glycerol-phosphate synthase subunit HisH: PCL1606_57300.
Step 6: D-erythro-1-(Imidazol-4-yl)glycerol 3-phosphate => 3-(Imidazol-4-yl)-2-oxopropyl phosphate. D-erythro-1-(Imidazol-4-yl)glycerol 3-phosphate <=> 3-(Imidazol-4-yl)-2-oxopropyl phosphate + H2O (R03457, EC 4.2.1.19). Catalysed by imidazoleglycerol-phosphate dehydratase: PCL1606_57310.
Step 7: 3-(Imidazol-4-yl)-2-oxopropyl phosphate => L-Histidinol phosphate. L-Histidinol phosphate + 2-Oxoglutarate <=> 3-(Imidazol-4-yl)-2-oxopropyl phosphate + L-Glutamate (R03243, EC 2.6.1.9). Catalysed by histidinol-phosphate aminotransferase: PCL1606_18620, PCL1606_51610.
Step 8: L-Histidinol phosphate => L-Histidinol. Reaction R03013.
Step 9: L-Histidinol => L-Histidinal. L-Histidinol + NAD+ <=> L-Histidinal + NADH + H+ (R03012, EC 1.1.1.23). Catalysed by histidinol dehydrogenase: PCL1606_51620.
Step 10: L-Histidinal => L-Histidine. L-Histidinal + H2O + NAD+ <=> L-Histidine + NADH + H+ (R01163, EC 1.1.1.23). Catalysed by histidinol dehydrogenase: PCL1606_51620.

Tryptophan biosynthesis, chorismate => tryptophan (module M00023, complete in this genome)
Step 1: Chorismate => Anthranilate. Chorismate + Ammonia <=> Anthranilate + Pyruvate + H2O (R00985, EC 4.1.3.27). Catalysed by anthranilate synthase component I: PCL1606_06620; anthranilate synthase component II: PCL1606_06640. Alternatively: Chorismate + L-Glutamine <=> Anthranilate + Pyruvate + L-Glutamate (R00986, EC 4.1.3.27). Catalysed by anthranilate synthase component I: PCL1606_06620; anthranilate synthase component II: PCL1606_06640.
Step 2: Anthranilate => N-(5-Phospho-D-ribosyl)anthranilate. N-(5-Phospho-D-ribosyl)anthranilate + Diphosphate <=> Anthranilate + 5-Phospho-alpha-D-ribose 1-diphosphate (R01073, EC 2.4.2.18). Catalysed by anthranilate phosphoribosyltransferase: PCL1606_06650.
Step 3: N-(5-Phospho-D-ribosyl)anthranilate <=> 1-(2-Carboxyphenylamino)-1-deoxy-D-ribulose 5-phosphate (R03509, EC 5.3.1.24). Catalysed by phosphoribosylanthranilate isomerase: PCL1606_39810.
Step 4: 1-(2-Carboxyphenylamino)-1-deoxy-D-ribulose 5-phosphate => Indoleglycerol phosphate. 1-(2-Carboxyphenylamino)-1-deoxy-D-ribulose 5-phosphate <=> Indoleglycerol phosphate + CO2 + H2O (R03508, EC 4.1.1.48). Catalysed by indole-3-glycerol phosphate synthase: PCL1606_06660.
Step 5: Indoleglycerol phosphate => L-Tryptophan. L-Serine + Indoleglycerol phosphate <=> L-Tryptophan + D-Glyceraldehyde 3-phosphate + H2O (R02722, EC 4.2.1.20). Catalysed by tryptophan synthase alpha chain: PCL1606_60430; tryptophan synthase beta chain: PCL1606_60420.

Ornithine biosynthesis, glutamate => ornithine (module M00028, complete in this genome)
Step 1: L-Glutamate => N-Acetyl-L-glutamate. Acetyl-CoA + L-Glutamate <=> CoA + N-Acetyl-L-glutamate (R00259, EC 2.3.1.1). Catalysed by glutamate N-acetyltransferase / amino-acid N-acetyltransferase: PCL1606_14810; amino-acid N-acetyltransferase: PCL1606_02760.
Step 2: N-Acetyl-L-glutamate => N-Acetyl-L-glutamate 5-phosphate. ATP + N-Acetyl-L-glutamate <=> ADP + N-Acetyl-L-glutamate 5-phosphate (R02649, EC 2.7.2.8). Catalysed by acetylglutamate kinase: PCL1606_01450.
Step 3: N-Acetyl-L-glutamate 5-phosphate => N-Acetyl-L-glutamate 5-semialdehyde. N-Acetyl-L-glutamate 5-semialdehyde + Orthophosphate + NADP+ <=> N-Acetyl-L-glutamate 5-phosphate + NADPH + H+ (R03443, EC 1.2.1.38). Catalysed by N-acetyl-gamma-glutamyl-phosphate reductase: PCL1606_06760, PCL1606_21510.
Step 4: N-Acetyl-L-glutamate 5-semialdehyde => N-Acetylornithine. N-Acetylornithine + 2-Oxoglutarate <=> N-Acetyl-L-glutamate 5-semialdehyde + L-Glutamate (R02283, EC 2.6.1.11). Catalysed by acetylornithine/N-succinyldiaminopimelate aminotransferase: PCL1606_05780, PCL1606_37420.
Step 5: N-Acetylornithine => L-Ornithine. N-Acetylornithine + H2O <=> Acetate + L-Ornithine (R00669, EC 3.5.1.16). Catalysed by acetylornithine deacetylase: PCL1606_02750, PCL1606_27720. Alternatively: N-Acetylornithine + L-Glutamate <=> L-Ornithine + N-Acetyl-L-glutamate (R02282, EC 2.3.1.35). Catalysed by glutamate N-acetyltransferase / amino-acid N-acetyltransferase: PCL1606_14810.

Glycolysis, core module involving three-carbon compounds (module M00002, complete in this genome)
Step 1: Glycerone phosphate <=> D-Glyceraldehyde 3-phosphate. D-Glyceraldehyde 3-phosphate <=> Glycerone phosphate (R01015, EC 5.3.1.1). Catalysed by triosephosphate isomerase (TIM): PCL1606_52730.
Step 2: D-Glyceraldehyde 3-phosphate <=> 3-Phospho-D-glyceroyl phosphate. D-Glyceraldehyde 3-phosphate + Orthophosphate + NAD+ <=> 3-Phospho-D-glyceroyl phosphate + NADH + H+ (R01061, EC 1.2.1.12). Catalysed by glyceraldehyde 3-phosphate dehydrogenase (phosphorylating): PCL1606_15550, PCL1606_40800.
Step 3: 3-Phospho-D-glyceroyl phosphate <=> 3-Phospho-D-glycerate. ATP + 3-Phospho-D-glycerate <=> ADP + 3-Phospho-D-glyceroyl phosphate (R01512, EC 2.7.2.3). Catalysed by phosphoglycerate kinase: PCL1606_04280.
Step 4: 3-Phospho-D-glycerate <=> 2-Phospho-D-glycerate. 2-Phospho-D-glycerate <=> 3-Phospho-D-glycerate (R01518, EC 5.4.2.12). Catalysed by 2,3-bisphosphoglycerate-independent phosphoglycerate mutase: PCL1606_57210.
Step 5: 2-Phospho-D-glycerate <=> Phosphoenolpyruvate. 2-Phospho-D-glycerate <=> Phosphoenolpyruvate + H2O (R00658, EC 4.2.1.11). Catalysed by enolase 1/2/3: PCL1606_49040.
Step 6: Phosphoenolpyruvate => Pyruvate. ATP + Pyruvate <=> ADP + Phosphoenolpyruvate (R00200, EC 2.7.1.40). Catalysed by pyruvate kinase: PCL1606_14590, PCL1606_44110.

Threonine biosynthesis, aspartate => homoserine => threonine (module M00018, complete in this genome)
Step 1: L-Aspartate => 4-Phospho-L-aspartate. Reaction R00480 (PCL1606_16770), as in step 1 of module M00016.
Step 2: 4-Phospho-L-aspartate => L-Aspartate 4-semialdehyde. Reaction R02291 (PCL1606_39860), as in step 2 of module M00016.
Step 3: L-Aspartate 4-semialdehyde => L-Homoserine. L-Homoserine + NAD+ <=> L-Aspartate 4-semialdehyde + NADH + H+ (R01773, EC 1.1.1.3). Catalysed by homoserine dehydrogenase: PCL1606_49970. Alternatively: L-Homoserine + NADP+ <=> L-Aspartate 4-semialdehyde + NADPH + H+ (R01775, EC 1.1.1.3). Catalysed by homoserine dehydrogenase: PCL1606_49970.
Step 4: L-Homoserine => O-Phospho-L-homoserine. ATP + L-Homoserine <=> ADP + O-Phospho-L-homoserine (R01771, EC 2.7.1.39). Catalysed by phosphoserine / homoserine phosphotransferase: PCL1606_41840; homoserine kinase type II: PCL1606_59990.
Step 5: O-Phospho-L-homoserine => L-Threonine. O-Phospho-L-homoserine + H2O <=> L-Threonine + Orthophosphate (R01466, EC 4.2.3.1). Catalysed by threonine synthase: PCL1606_49960.

Pentose phosphate pathway, non-oxidative phase, fructose-6P => ribose-5P (module M00007, complete in this genome)
Step 1: D-Fructose 6-phosphate + D-Glyceraldehyde 3-phosphate <=> D-Erythrose 4-phosphate + D-Xylulose 5-phosphate (R01067, EC 2.2.1.1). Catalysed by transketolase: PCL1606_04260.
Step 2: D-Erythrose 4-phosphate + D-Fructose 6-phosphate <=> Sedoheptulose 7-phosphate + D-Glyceraldehyde 3-phosphate. Sedoheptulose 7-phosphate + D-Glyceraldehyde 3-phosphate <=> D-Erythrose 4-phosphate + D-Fructose 6-phosphate (R08575, EC 2.2.1.2). Catalysed by transaldolase: PCL1606_40610.
Step 3: Sedoheptulose 7-phosphate + D-Glyceraldehyde 3-phosphate <=> D-Ribose 5-phosphate + D-Xylulose 5-phosphate (R01641, EC 2.2.1.1). Catalysed by transketolase: PCL1606_04260.
Step 4: D-Xylulose 5-phosphate <=> D-Ribulose 5-phosphate. D-Ribulose 5-phosphate <=> D-Xylulose 5-phosphate (R01529, EC 5.1.3.1). Catalysed by ribulose-phosphate 3-epimerase: PCL1606_06600.
Step 5: D-Ribulose 5-phosphate <=> D-Ribose 5-phosphate. D-Ribose 5-phosphate <=> D-Ribulose 5-phosphate (R01056, EC 5.3.1.6). Catalysed by ribose 5-phosphate isomerase A: PCL1606_03110.

Serine biosynthesis, glycerate-3P => serine (module M00020, complete in this genome)
Step 1: 3-Phospho-D-glycerate <=> 3-Phosphonooxypyruvate. 3-Phospho-D-glycerate + NAD+ <=> 3-Phosphonooxypyruvate + NADH + H+ (R01513, EC 1.1.1.95). Catalysed by D-3-phosphoglycerate dehydrogenase / 2-oxoglutarate reductase: PCL1606_03040.
Step 2: 3-Phosphonooxypyruvate <=> O-Phospho-L-serine. O-Phospho-L-serine + 2-Oxoglutarate <=> 3-Phosphonooxypyruvate + L-Glutamate (R04173, EC 2.6.1.52). Catalysed by phosphoserine aminotransferase: PCL1606_18600.
Step 3: O-Phospho-L-serine => L-Serine. O-Phospho-L-serine + H2O <=> L-Serine + Orthophosphate (R00582, EC 3.1.3.3). Catalysed by phosphoserine phosphatase: PCL1606_55390; phosphoserine / homoserine phosphotransferase: PCL1606_41840.

Phenylalanine biosynthesis, chorismate => phenylpyruvate => phenylalanine (module M00024, complete in this genome)
Step 1: Chorismate <=> Prephenate (R01715, EC 5.4.99.5). Catalysed by chorismate mutase: PCL1606_57020; chorismate mutase / prephenate dehydratase: PCL1606_18610.
Step 2: Prephenate => Phenylpyruvate. Prephenate <=> Phenylpyruvate + H2O + CO2 (R01373, EC 4.2.1.51, 4.2.1.91). Catalysed by cyclohexadienyl dehydratase: PCL1606_46350; chorismate mutase / prephenate dehydratase: PCL1606_18610.
Step 3: Phenylpyruvate => L-Phenylalanine. L-Phenylalanine + 2-Oxoglutarate <=> Phenylpyruvate + L-Glutamate (R00694, EC 2.6.1.1, 2.6.1.57, 2.6.1.9). Catalysed by aspartate aminotransferase: PCL1606_44990; histidinol-phosphate aminotransferase: PCL1606_18620, PCL1606_51610; aromatic-amino-acid transaminase: PCL1606_40050.

Tyrosine biosynthesis, chorismate => arogenate => tyrosine (module M00040, complete in this genome)
Step 1: Chorismate => Prephenate. Reaction R01715 (PCL1606_57020, PCL1606_18610), as in step 1 of module M00024.
Step 2: Prephenate => L-Arogenate. Oxaloacetate + L-Arogenate <=> L-Aspartate + Prephenate (R01731, EC 2.6.1.57). Catalysed by aromatic-amino-acid transaminase: PCL1606_40050.
Step 3: L-Arogenate => L-Tyrosine. L-Arogenate + NAD+ <=> L-Tyrosine + CO2 + NADH + H+ (R00732, EC 1.3.1.43). Catalysed by cyclohexadieny/prephenate dehydrogenase / 3-phosphoshikimate 1-carboxyvinyltransferase: PCL1606_18630.

Citrate cycle, first carbon oxidation, oxaloacetate => 2-oxoglutarate (module M00010, complete in this genome)
Step 1: Oxaloacetate + Acetyl-CoA => Citrate. Citrate + CoA <=> Acetyl-CoA + H2O + Oxaloacetate (R00351, EC 2.3.3.1, 2.3.3.5). Catalysed by citrate synthase: PCL1606_43840; 2-methylcitrate synthase: PCL1606_41770.
Step 2: Citrate => Isocitrate. Citrate <=> cis-Aconitate + H2O (R01325, EC 4.2.1.3). Catalysed by aconitate hydratase: PCL1606_41070; aconitate hydratase 2 / 2-methylisocitrate dehydratase: PCL1606_35570. Then: Isocitrate <=> cis-Aconitate + H2O (R01900, EC 4.2.1.3). Catalysed by aconitate hydratase: PCL1606_41070; aconitate hydratase 2 / 2-methylisocitrate dehydratase: PCL1606_35570. Alternatively: Citrate <=> Isocitrate (R01324, EC 4.2.1.3). Catalysed by aconitate hydratase: PCL1606_41070; aconitate hydratase 2 / 2-methylisocitrate dehydratase: PCL1606_35570.
Step 3: Isocitrate => 2-Oxoglutarate. Isocitrate + NADP+ <=> Oxalosuccinate + NADPH + H+ (R01899, EC 1.1.1.42). Catalysed by isocitrate dehydrogenase: PCL1606_23640, PCL1606_23650. Then: Oxalosuccinate <=> 2-Oxoglutarate + CO2 (R00268, EC 1.1.1.42). Catalysed by isocitrate dehydrogenase: PCL1606_23640, PCL1606_23650. Alternatively: Isocitrate + NADP+ <=> 2-Oxoglutarate + CO2 + NADPH + H+ (R00267, EC 1.1.1.42). Catalysed by isocitrate dehydrogenase: PCL1606_23640, PCL1606_23650.

Proline biosynthesis, glutamate => proline (module M00015, complete in this genome)
Step 1: L-Glutamate => L-Glutamyl 5-phosphate. ATP + L-Glutamate <=> ADP + L-Glutamyl 5-phosphate (R00239, EC 2.7.2.11). Catalysed by glutamate 5-kinase: PCL1606_09340.
Step 2: L-Glutamyl 5-phosphate => L-Glutamate 5-semialdehyde. L-Glutamate 5-semialdehyde + Orthophosphate + NADP+ <=> L-Glutamyl 5-phosphate + NADPH + H+ (R03313, EC 1.2.1.41). Catalysed by glutamate-5-semialdehyde dehydrogenase: PCL1606_08090.
Step 3: L-Glutamate 5-semialdehyde => (S)-1-Pyrroline-5-carboxylate. L-Glutamate 5-semialdehyde <=> (S)-1-Pyrroline-5-carboxylate + H2O (R03314). Non-enzymatic.
Step 4: (S)-1-Pyrroline-5-carboxylate => L-Proline. L-Proline + NADP+ <=> (S)-1-Pyrroline-5-carboxylate + NADPH + H+ (R01251, EC 1.5.1.2). Catalysed by pyrroline-5-carboxylate reductase: PCL1606_03720.

Arginine biosynthesis, ornithine => arginine (module M00844, complete in this genome)
Step 1: Carbamoyl phosphate + L-Ornithine => L-Citrulline. Carbamoyl phosphate + L-Ornithine <=> Orthophosphate + L-Citrulline (R01398, EC 2.1.3.3). Catalysed by ornithine carbamoyltransferase: PCL1606_13870, PCL1606_15430.
Step 2: L-Citrulline + L-Aspartate => N-(L-Arginino)succinate. ATP + L-Citrulline + L-Aspartate <=> AMP + Diphosphate + N-(L-Arginino)succinate (R01954, EC 6.3.4.5). Catalysed by argininosuccinate synthase: PCL1606_13980.
Step 3: N-(L-Arginino)succinate => L-Arginine + Fumarate. N-(L-Arginino)succinate <=> Fumarate + L-Arginine (R01086, EC 4.3.2.1). Catalysed by argininosuccinate lyase: PCL1606_02140.

Cysteine biosynthesis, serine => cysteine (module M00021, complete in this genome)
Step 1: L-Serine => O-Acetyl-L-serine. L-Serine + Acetyl-CoA <=> O-Acetyl-L-serine + CoA (R00586, EC 2.3.1.30). Catalysed by serine O-acetyltransferase: PCL1606_12940, PCL1606_58210.
Step 2: O-Acetyl-L-serine + Hydrogen sulfide => L-Cysteine. O-Acetyl-L-serine + Hydrogen sulfide <=> L-Cysteine + Acetate (R00897, EC 2.5.1.47). Catalysed by cysteine synthase: PCL1606_46080, PCL1606_47930.

Cysteine biosynthesis, homocysteine + serine => cysteine (module M00338, complete in this genome)
Step 1: L-Serine + L-Homocysteine => L-Cystathionine. L-Serine + L-Homocysteine <=> L-Cystathionine + H2O (R01290, EC 4.2.1.22). Catalysed by cystathionine beta-synthase: PCL1606_43650.
Step 2: L-Cystathionine => L-Cysteine. L-Cystathionine + H2O <=> L-Cysteine + Ammonia + 2-Oxobutanoate (R01001, EC 4.4.1.1). Catalysed by cystathionine gamma-lyase: PCL1606_43660.

Methionine biosynthesis, aspartate => homoserine => methionine (module M00017, partly present)
Step 1: L-Aspartate => 4-Phospho-L-aspartate. Reaction R00480 (PCL1606_16770), as in step 1 of module M00016.
Step 2: 4-Phospho-L-aspartate => L-Aspartate 4-semialdehyde. Reaction R02291 (PCL1606_39860), as in step 2 of module M00016.
Step 3: L-Aspartate 4-semialdehyde => L-Homoserine. Reaction R01773 (PCL1606_49970), as in step 3 of module M00018. Alternatively: Reaction R01775 (PCL1606_49970), as in step 3 of module M00018.
Step 4: L-Homoserine => O-Succinyl-L-homoserine. Succinyl-CoA + L-Homoserine <=> CoA + O-Succinyl-L-homoserine (R01777, EC 2.3.1.46). Catalysed by homoserine O-acetyltransferase/O-succinyltransferase: PCL1606_03690.
Step 5: O-Succinyl-L-homoserine => L-Cystathionine. Reaction R03260.
Step 6: From the product of step 3: L-Homoserine => O-Phospho-L-homoserine. Reaction R01771 (PCL1606_41840, PCL1606_59990), as in step 4 of module M00018.
Step 7: O-Phospho-L-homoserine => L-Cystathionine. Reaction R13363.
Step 8: L-Cystathionine => L-Homocysteine. Reaction R01286.
Step 9: L-Homocysteine => L-Methionine. 5-Methyltetrahydrofolate + L-Homocysteine <=> Tetrahydrofolate + L-Methionine (R00946, EC 2.1.1.13). Catalysed by 5-methyltetrahydrofolate--homocysteine methyltransferase: PCL1606_24640. Alternatively: 5-Methyltetrahydropteroyltri-L-glutamate + L-Homocysteine <=> Tetrahydropteroyltri-L-glutamate + L-Methionine (R04405, EC 2.1.1.14). Catalysed by 5-methyltetrahydropteroyltriglutamate--homocysteine methyltransferase: PCL1606_13590.

Tyrosine biosynthesis, chorismate => HPP => tyrosine (module M00025, partly present)
Step 1: Chorismate => Prephenate. Reaction R01715 (PCL1606_57020, PCL1606_18610), as in step 1 of module M00024.
Step 2: Prephenate => 3-(4-Hydroxyphenyl)pyruvate. Prephenate + NAD+ <=> 3-(4-Hydroxyphenyl)pyruvate + CO2 + NADH + H+ (R01728, EC 1.3.1.12). Catalysed by cyclohexadieny/prephenate dehydrogenase / 3-phosphoshikimate 1-carboxyvinyltransferase: PCL1606_18630.
Step 3: 3-(4-Hydroxyphenyl)pyruvate => L-Tyrosine. L-Tyrosine + 2-Oxoglutarate <=> 3-(4-Hydroxyphenyl)pyruvate + L-Glutamate (R00734, EC 2.6.1.1, 2.6.1.57, 2.6.1.9). Catalysed by aspartate aminotransferase: PCL1606_44990; histidinol-phosphate aminotransferase: PCL1606_18620, PCL1606_51610; aromatic-amino-acid transaminase: PCL1606_40050.

Isoleucine biosynthesis, pyruvate => 2-oxobutanoate (module M00535, partly present)
Step 1: Pyruvate => (R)-2-Methylmalate. Reaction R07399.
Step 2: (R)-2-Methylmalate => 2-Methylmaleate. (R)-2-Methylmalate <=> 2-Methylmaleate + H2O (R03896, EC 4.2.1.35). Catalysed by 3-isopropylmalate/(R)-2-methylmalate dehydratase large subunit: PCL1606_38040, PCL1606_39890; 3-isopropylmalate/(R)-2-methylmalate dehydratase small subunit: PCL1606_38030, PCL1606_39880.
Step 3: 2-Methylmaleate => D-erythro-3-Methylmalate. 2-Methylmaleate + H2O <=> D-erythro-3-Methylmalate (R03898, EC 4.2.1.35). Catalysed by 3-isopropylmalate/(R)-2-methylmalate dehydratase large subunit: PCL1606_38040, PCL1606_39890; 3-isopropylmalate/(R)-2-methylmalate dehydratase small subunit: PCL1606_38030, PCL1606_39880.
Step 4: D-erythro-3-Methylmalate => 2-Oxobutanoate. 2-Oxobutanoate + CO2 + NADH + H+ <=> D-erythro-3-Methylmalate + NAD+ (R00994, EC 1.1.1.85). Catalysed by 3-isopropylmalate dehydrogenase: PCL1606_39870.

Further reactions
  N-Acetyl-L-citrulline => L-Citrulline. N-Acetyl-L-citrulline + H2O <=> Acetate + L-Citrulline (R09107, EC 3.5.1.16). Catalysed by acetylornithine deacetylase: PCL1606_02750, PCL1606_27720.
  L-Threonine => 2-Oxobutanoate. L-Threonine <=> 2-Oxobutanoate + Ammonia (R00996, EC 4.3.1.19). Catalysed by threonine dehydratase: PCL1606_03120, PCL1606_31200; L-serine/L-threonine ammonia-lyase: PCL1606_34050.
  L-Methionine => S-Adenosyl-L-methionine. Orthophosphate + Diphosphate + S-Adenosyl-L-methionine <=> ATP + L-Methionine + H2O (R00177, EC 2.5.1.6). Catalysed by S-adenosylmethionine synthetase: PCL1606_04240.
  D-Fructose 1,6-bisphosphate <=> D-Glyceraldehyde 3-phosphate. D-Fructose 1,6-bisphosphate <=> Glycerone phosphate + D-Glyceraldehyde 3-phosphate (R01068, EC 4.1.2.13). Catalysed by fructose-bisphosphate aldolase, class II: PCL1606_04310.
  L-Arogenate => L-Phenylalanine. L-Arogenate <=> L-Phenylalanine + H2O + CO2 (R00691, EC 4.2.1.51, 4.2.1.91). Catalysed by cyclohexadienyl dehydratase: PCL1606_46350; chorismate mutase / prephenate dehydratase: PCL1606_18610.
  D-Ribose 5-phosphate => 5-Phospho-alpha-D-ribose 1-diphosphate. ATP + D-Ribose 5-phosphate <=> AMP + 5-Phospho-alpha-D-ribose 1-diphosphate (R01049, EC 2.7.6.1). Catalysed by ribose-phosphate pyrophosphokinase: PCL1606_11110.
  L-Aspartate 4-semialdehyde => L-2,4-Diaminobutanoate. L-Glutamate + L-Aspartate 4-semialdehyde <=> 2-Oxoglutarate + L-2,4-Diaminobutanoate (R06977, EC 2.6.1.76). Catalysed by diaminobutyrate-2-oxoglutarate transaminase: PCL1606_19860, PCL1606_28820.
  Pyruvate => Oxaloacetate. ATP + Pyruvate + HCO3- <=> ADP + Orthophosphate + Oxaloacetate (R00344, EC 6.4.1.1). Catalysed by pyruvate carboxylase subunit A: PCL1606_00610; pyruvate carboxylase subunit B: PCL1606_00620.
  3-Methyl-2-oxobutanoic acid => alpha-Isopropylmalate. alpha-Isopropylmalate + CoA <=> Acetyl-CoA + 3-Methyl-2-oxobutanoic acid + H2O (R01213, EC 2.3.3.13). Catalysed by 2-isopropylmalate synthase: PCL1606_13150.
  alpha-Isopropylmalate => (2R,3S)-3-Isopropylmalate. (2R,3S)-3-Isopropylmalate <=> alpha-Isopropylmalate (R10170, EC 4.2.1.33). Catalysed by 3-isopropylmalate/(R)-2-methylmalate dehydratase large subunit: PCL1606_38040, PCL1606_39890; 3-isopropylmalate/(R)-2-methylmalate dehydratase small subunit: PCL1606_38030, PCL1606_39880.
  (2R,3S)-3-Isopropylmalate => 4-Methyl-2-oxopentanoate. (2R,3S)-3-Isopropylmalate + NAD+ <=> 4-Methyl-2-oxopentanoate + CO2 + NADH + H+ (R10052, EC 1.1.1.85). Catalysed by 3-isopropylmalate dehydrogenase: PCL1606_39870.
  L-Aspartate <=> Oxaloacetate. L-Aspartate + 2-Oxoglutarate <=> Oxaloacetate + L-Glutamate (R00355, EC 2.6.1.1). Catalysed by aspartate aminotransferase: PCL1606_44990.
  L-Aspartate => L-Asparagine. ATP + L-Aspartate + L-Glutamine + H2O <=> AMP + Diphosphate + L-Asparagine + L-Glutamate (R00578, EC 6.3.5.4). Catalysed by asparagine synthase (glutamine-hydrolysing): PCL1606_18400.
  L-Glutamate => L-Glutamine. ATP + L-Glutamate + Ammonia <=> ADP + Orthophosphate + L-Glutamine (R00253, EC 6.3.1.2). Catalysed by glutamine synthetase: PCL1606_02860, PCL1606_02870, PCL1606_16940, PCL1606_28750, PCL1606_37230, PCL1606_38210, PCL1606_38980, PCL1606_56990.
  L-Glutamine => L-Glutamate. 2 L-Glutamate + NADP+ <=> L-Glutamine + 2-Oxoglutarate + NADPH + H+ (R00114, EC 1.4.1.13). Catalysed by glutamate synthase (NADPH) large chain: PCL1606_56300; glutamate synthase (NADPH) small chain: PCL1606_56280.
  L-Threonine <=> Glycine. L-Threonine <=> Glycine + Acetaldehyde (R00751, EC 4.1.2.48). Catalysed by threonine aldolase: PCL1606_05290, PCL1606_16750.
  Glycine <=> L-Serine. 5,10-Methylenetetrahydrofolate + Glycine + H2O <=> Tetrahydrofolate + L-Serine (R00945, EC 2.1.2.1). Catalysed by glycine hydroxymethyltransferase: PCL1606_05320, PCL1606_09140.
  L-Serine => Pyruvate. L-Serine <=> Pyruvate + Ammonia (R00220, EC 4.3.1.17, 4.3.1.19). Catalysed by L-serine dehydratase: PCL1606_04530, PCL1606_15370, PCL1606_51120; threonine dehydratase: PCL1606_03120, PCL1606_31200; L-serine/L-threonine ammonia-lyase: PCL1606_34050.
  2-Oxoglutarate <=> L-Glutamate. L-Alanine + 2-Oxoglutarate <=> Pyruvate + L-Glutamate (R00258, EC 2.6.1.2). Catalysed by alanine-synthesizing transaminase: PCL1606_19290.
  (S)-1-Pyrroline-5-carboxylate => L-Proline. L-Proline + NAD+ <=> (S)-1-Pyrroline-5-carboxylate + NADH + H+ (R01248, EC 1.5.1.2). Catalysed by pyrroline-5-carboxylate reductase: PCL1606_03720.
  O-Phospho-L-serine => L-Cysteine. O-Phospho-L-serine + Hydrogen sulfide <=> L-Cysteine + Orthophosphate (R07274, EC 2.5.1.47). Catalysed by cysteine synthase: PCL1606_46080, PCL1606_47930.
  L-Phenylalanine => L-Tyrosine. Tetrahydrobiopterin + L-Phenylalanine + Oxygen <=> Dihydrobiopterin + L-Tyrosine + H2O (R01795, EC 1.14.16.1). Catalysed by phenylalanine-4-hydroxylase: PCL1606_44970.
  O-Acetyl-L-serine => S-Sulfo-L-cysteine. O-Acetyl-L-serine + Thiosulfate <=> S-Sulfo-L-cysteine + Acetate (R03132, EC 2.5.1.144). Catalysed by S-sulfo-L-cysteine synthase (O-acetyl-L-serine-dependent): PCL1606_17330.
  L-Histidinol => L-Histidine. L-Histidinol + 2 NAD+ + H2O <=> L-Histidine + 2 NADH + 2 H+ (R01158, EC 1.1.1.23). Catalysed by histidinol dehydrogenase: PCL1606_51620.
  L-Leucine <=> 4-Methyl-2-oxopentanoate. L-Leucine + 2-Oxoglutarate <=> 4-Methyl-2-oxopentanoate + L-Glutamate (R01090, EC 2.6.1.42). Catalysed by branched-chain amino acid aminotransferase: PCL1606_36780.

Modules complete in this genome
  Valine/isoleucine biosynthesis, pyruvate => valine / 2-oxobutanoate => isoleucine (M00019)
  Serine biosynthesis, glycerate-3P => serine (M00020)
  Cysteine biosynthesis, serine => cysteine (M00021)
  Shikimate pathway, phosphoenolpyruvate + erythrose-4P => chorismate (M00022)
  Tryptophan biosynthesis, chorismate => tryptophan (M00023)
  Phenylalanine biosynthesis, chorismate => phenylpyruvate => phenylalanine (M00024)
  Histidine biosynthesis, PRPP => histidine (M00026)
  Ornithine biosynthesis, glutamate => ornithine (M00028)
  Tyrosine biosynthesis, chorismate => arogenate => tyrosine (M00040)
  Cysteine biosynthesis, homocysteine + serine => cysteine (M00338)
  Citrate cycle, first carbon oxidation, oxaloacetate => 2-oxoglutarate (M00010)
  Glycolysis, core module involving three-carbon compounds (M00002)
  PRPP biosynthesis, ribose-5P => PRPP (M00005)
  Pentose phosphate pathway, non-oxidative phase, fructose-6P => ribose-5P (M00007)
  Proline biosynthesis, glutamate => proline (M00015)
  Lysine biosynthesis, succinyl-DAP pathway, aspartate => lysine (M00016)
  Threonine biosynthesis, aspartate => homoserine => threonine (M00018)
  Isoleucine biosynthesis, threonine => 2-oxobutanoate => isoleucine (M00570)
  Leucine biosynthesis, 2-oxoisovalerate => 2-oxoisocaproate (M00432)
  Arginine biosynthesis, ornithine => arginine (M00844)
